Bacteroides xylanisolvens SD CC 1b (cgj-tang/MAMBO_MCMC_run): Glycine, serine, alanine, and threonine metabolism
Organism: Bacteroides xylanisolvens SD CC 1b
6 reactions and 8 genes.
The model file names no subsystems; reactions are grouped by the subsystem or pathway that their identifiers have in BiGG, VMH, KEGG or MetaCyc, so a group may be only a fragment of its pathway.

reaction | equation | compartment | EC | gene rule | PMID
ASPKi: aspartate kinase, irreversible | L-aspartate(1-) + ATP -> 4-Phospho-L-aspartate + ADP | cytosol | - | 702447.3.peg.4273 or 702447.3.peg.4407 or 702447.3.peg.4579 or 702447.3.peg.4779 | -
GLYD: glycerate dehydrogenase | H+ + 3-hydroxypyruvate + NADH <-> D-glycerate + NAD+ | cytosol | 1.1.1.29 | 0000000.0.peg.3679 | -
GLYDy: Glycerate dehydrogenase (NADP) | H+ + 3-hydroxypyruvate + NADPH <-> D-glycerate + NADP+ | cytosol | 1.1.1.79, 1.1.1.81 | 0000000.0.peg.3679 | -
HSDx: homoserine dehydrogenase (NADH) | L-homoserine + NAD+ <-> L-Aspartate 4-semialdehyde + H+ + NADH | cytosol | 1.1.1.3 | 702447.3.peg.4579 | -
PGCDr: 3-Phospho-D-glycerateNAD+ 2-oxidoreductase | 3-Phospho-D-glycerate + NAD+ <-> 3-phosphonatooxypyruvate(3-) + H+ + NADH | cytosol | 1.1.1.95 | 702447.3.peg.1899 or 702447.3.peg.1955 | -
THRAr: Threonine Aldolase | L-threonine <-> acetaldehyde + Glycine | cytosol | 4.1.2.5 | 702447.3.peg.265 | -

Genes: 702447.3.peg.4273, 702447.3.peg.4407, 702447.3.peg.4579, 702447.3.peg.4779, 0000000.0.peg.3679, 702447.3.peg.1899, 702447.3.peg.1955, 702447.3.peg.265